A KEGG organism pathway
Organism: Chlamydia avium (Prokaryotes > Bacteria > Chlamydiota > Chlamydia)
Genes are placed on KEGG's reference pathway by orthology. The organism may not use every step.

Reaction sequence 1:
1) Acetyl-[acyl-carrier protein] + Malonyl-[acyl-carrier protein] => Acetoacetyl-[acp]. Acetyl-[acyl-carrier protein] + Malonyl-[acyl-carrier protein] <=> Acetoacetyl-[acp] + CO2 + Acyl-carrier protein (R04355, EC 2.3.1.179). Catalysed by 3-oxoacyl-[acyl-carrier-protein] synthase II: kas1 (M832_06180).
2) Acetoacetyl-[acp] => (3R)-3-Hydroxybutanoyl-[acyl-carrier protein]. (3R)-3-Hydroxybutanoyl-[acyl-carrier protein] + NADP+ <=> Acetoacetyl-[acp] + NADPH + H+ (R04533, EC 1.1.1.100). Catalysed by 3-oxoacyl-[acyl-carrier protein] reductase: fabG (M832_02980).
3) (3R)-3-Hydroxybutanoyl-[acyl-carrier protein] => But-2-enoyl-[acyl-carrier protein]. (3R)-3-Hydroxybutanoyl-[acyl-carrier protein] <=> But-2-enoyl-[acyl-carrier protein] + H2O (R04428, EC 4.2.1.59). Catalysed by 3-hydroxyacyl-[acyl-carrier-protein] dehydratase: fabZ (M832_08910).
4) But-2-enoyl-[acyl-carrier protein] => Butyryl-[acp]. Butyryl-[acp] + NAD+ <=> But-2-enoyl-[acyl-carrier protein] + NADH + H+ (R04429, EC 1.3.1.9). Catalysed by enoyl-[acyl-carrier protein] reductase I: M832_01970. Alternatively: Butyryl-[acp] + NADP+ <=> But-2-enoyl-[acyl-carrier protein] + NADPH + H+ (R04430, EC 1.3.1.10). Catalysed by enoyl-[acyl-carrier protein] reductase I: M832_01970.
5) Butyryl-[acp] + Malonyl-[acyl-carrier protein] => 3-Oxohexanoyl-[acp]. Butyryl-[acp] + Malonyl-[acyl-carrier protein] <=> 3-Oxohexanoyl-[acp] + CO2 + Acyl-carrier protein (R04952, EC 2.3.1.179). Catalysed by 3-oxoacyl-[acyl-carrier-protein] synthase II: kas1.
6) 3-Oxohexanoyl-[acp] => (3R)-3-Hydroxyhexanoyl-[acyl-carrier protein]. (3R)-3-Hydroxyhexanoyl-[acyl-carrier protein] + NADP+ <=> 3-Oxohexanoyl-[acp] + NADPH + H+ (R04953, EC 1.1.1.100). Catalysed by 3-oxoacyl-[acyl-carrier protein] reductase: fabG.
7) (3R)-3-Hydroxyhexanoyl-[acyl-carrier protein] => trans-Hex-2-enoyl-[acp]. (3R)-3-Hydroxyhexanoyl-[acyl-carrier protein] <=> trans-Hex-2-enoyl-[acp] + H2O (R04954, EC 4.2.1.59). Catalysed by 3-hydroxyacyl-[acyl-carrier-protein] dehydratase: fabZ.
8) trans-Hex-2-enoyl-[acp] => Hexanoyl-[acp]. Hexanoyl-[acp] + NAD+ <=> trans-Hex-2-enoyl-[acp] + NADH + H+ (R04955, EC 1.3.1.9). Catalysed by enoyl-[acyl-carrier protein] reductase I: M832_01970. Alternatively: Hexanoyl-[acp] + NADP+ <=> trans-Hex-2-enoyl-[acp] + NADPH + H+ (R04956, EC 1.3.1.10). Catalysed by enoyl-[acyl-carrier protein] reductase I: M832_01970.
9) Hexanoyl-[acp] + Malonyl-[acyl-carrier protein] => 3-Oxooctanoyl-[acp]. Hexanoyl-[acp] + Malonyl-[acyl-carrier protein] <=> 3-Oxooctanoyl-[acp] + CO2 + Acyl-carrier protein (R04957, EC 2.3.1.179). Catalysed by 3-oxoacyl-[acyl-carrier-protein] synthase II: kas1.
10) 3-Oxooctanoyl-[acp] => (3R)-3-Hydroxyoctanoyl-[acyl-carrier protein]. (3R)-3-Hydroxyoctanoyl-[acyl-carrier protein] + NADP+ <=> 3-Oxooctanoyl-[acp] + NADPH + H+ (R04536, EC 1.1.1.100). Catalysed by 3-oxoacyl-[acyl-carrier protein] reductase: fabG.
11) (3R)-3-Hydroxyoctanoyl-[acyl-carrier protein] => trans-Oct-2-enoyl-[acp]. (3R)-3-Hydroxyoctanoyl-[acyl-carrier protein] <=> trans-Oct-2-enoyl-[acp] + H2O (R04537, EC 4.2.1.59). Catalysed by 3-hydroxyacyl-[acyl-carrier-protein] dehydratase: fabZ.
12) trans-Oct-2-enoyl-[acp] => Octanoyl-[acp]. Octanoyl-[acp] + NAD+ <=> trans-Oct-2-enoyl-[acp] + NADH + H+ (R04958, EC 1.3.1.9). Catalysed by enoyl-[acyl-carrier protein] reductase I: M832_01970. Alternatively: Octanoyl-[acp] + NADP+ <=> trans-Oct-2-enoyl-[acp] + NADPH + H+ (R04959, EC 1.3.1.10). Catalysed by enoyl-[acyl-carrier protein] reductase I: M832_01970.
13) Octanoyl-[acp] + Malonyl-[acyl-carrier protein] => 3-Oxodecanoyl-[acp]. Octanoyl-[acp] + Malonyl-[acyl-carrier protein] <=> 3-Oxodecanoyl-[acp] + CO2 + Acyl-carrier protein (R04960, EC 2.3.1.179). Catalysed by 3-oxoacyl-[acyl-carrier-protein] synthase II: kas1.
14) 3-Oxodecanoyl-[acp] => (3R)-3-Hydroxydecanoyl-[acyl-carrier protein]. (3R)-3-Hydroxydecanoyl-[acyl-carrier protein] + NADP+ <=> 3-Oxodecanoyl-[acp] + NADPH (R04534, EC 1.1.1.100). Catalysed by 3-oxoacyl-[acyl-carrier protein] reductase: fabG.
15) (3R)-3-Hydroxydecanoyl-[acyl-carrier protein] => trans-Dec-2-enoyl-[acp]. (3R)-3-Hydroxydecanoyl-[acyl-carrier protein] <=> trans-Dec-2-enoyl-[acp] + H2O (R04535, EC 4.2.1.59). Catalysed by 3-hydroxyacyl-[acyl-carrier-protein] dehydratase: fabZ.
16) trans-Dec-2-enoyl-[acp] => Decanoyl-[acp]. Decanoyl-[acp] + NAD+ <=> trans-Dec-2-enoyl-[acp] + NADH + H+ (R04961, EC 1.3.1.9). Catalysed by enoyl-[acyl-carrier protein] reductase I: M832_01970. Alternatively: Decanoyl-[acp] + NADP+ <=> trans-Dec-2-enoyl-[acp] + NADPH + H+ (R04962, EC 1.3.1.10). Catalysed by enoyl-[acyl-carrier protein] reductase I: M832_01970.
17) Decanoyl-[acp] + Malonyl-[acyl-carrier protein] => 3-Oxododecanoyl-[acp]. Decanoyl-[acp] + Malonyl-[acyl-carrier protein] <=> 3-Oxododecanoyl-[acp] + CO2 + Acyl-carrier protein (R04963, EC 2.3.1.179). Catalysed by 3-oxoacyl-[acyl-carrier-protein] synthase II: kas1.
18) 3-Oxododecanoyl-[acp] => (3R)-3-Hydroxydodecanoyl-[acyl-carrier protein]. (3R)-3-Hydroxydodecanoyl-[acyl-carrier protein] + NADP+ <=> 3-Oxododecanoyl-[acp] + NADPH + H+ (R04964, EC 1.1.1.100). Catalysed by 3-oxoacyl-[acyl-carrier protein] reductase: fabG.
19) (3R)-3-Hydroxydodecanoyl-[acyl-carrier protein] => trans-Dodec-2-enoyl-[acp]. (3R)-3-Hydroxydodecanoyl-[acyl-carrier protein] <=> trans-Dodec-2-enoyl-[acp] + H2O (R04965, EC 4.2.1.59). Catalysed by 3-hydroxyacyl-[acyl-carrier-protein] dehydratase: fabZ.
20) trans-Dodec-2-enoyl-[acp] => Dodecanoyl-[acyl-carrier protein]. Dodecanoyl-[acyl-carrier protein] + NAD+ <=> trans-Dodec-2-enoyl-[acp] + NADH + H+ (R04724, EC 1.3.1.9). Catalysed by enoyl-[acyl-carrier protein] reductase I: M832_01970. Alternatively: Dodecanoyl-[acyl-carrier protein] + NADP+ <=> trans-Dodec-2-enoyl-[acp] + NADPH + H+ (R04725, EC 1.3.1.10). Catalysed by enoyl-[acyl-carrier protein] reductase I: M832_01970.
21) Dodecanoyl-[acyl-carrier protein] + Malonyl-[acyl-carrier protein] => 3-Oxotetradecanoyl-[acp]. Dodecanoyl-[acyl-carrier protein] + Malonyl-[acyl-carrier protein] <=> 3-Oxotetradecanoyl-[acp] + CO2 + Acyl-carrier protein (R04726, EC 2.3.1.179). Catalysed by 3-oxoacyl-[acyl-carrier-protein] synthase II: kas1.
22) 3-Oxotetradecanoyl-[acp] => (3R)-3-Hydroxytetradecanoyl-[acyl-carrier protein]. (3R)-3-Hydroxytetradecanoyl-[acyl-carrier protein] + NADP+ <=> 3-Oxotetradecanoyl-[acp] + NADPH + H+ (R04566, EC 1.1.1.100). Catalysed by 3-oxoacyl-[acyl-carrier protein] reductase: fabG.
23) (3R)-3-Hydroxytetradecanoyl-[acyl-carrier protein] => trans-Tetradec-2-enoyl-[acp]. (3R)-3-Hydroxytetradecanoyl-[acyl-carrier protein] <=> trans-Tetradec-2-enoyl-[acp] + H2O (R04568, EC 4.2.1.59). Catalysed by 3-hydroxyacyl-[acyl-carrier-protein] dehydratase: fabZ.
24) trans-Tetradec-2-enoyl-[acp] => Tetradecanoyl-[acp]. Tetradecanoyl-[acp] + NAD+ <=> trans-Tetradec-2-enoyl-[acp] + NADH + H+ (R04966, EC 1.3.1.9). Catalysed by enoyl-[acyl-carrier protein] reductase I: M832_01970. Alternatively: Tetradecanoyl-[acp] + NADP+ <=> trans-Tetradec-2-enoyl-[acp] + NADPH + H+ (R04967, EC 1.3.1.10). Catalysed by enoyl-[acyl-carrier protein] reductase I: M832_01970.
25) Tetradecanoyl-[acp] + Malonyl-[acyl-carrier protein] => 3-Oxohexadecanoyl-[acp]. Tetradecanoyl-[acp] + Malonyl-[acyl-carrier protein] <=> 3-Oxohexadecanoyl-[acp] + CO2 + Acyl-carrier protein (R04968, EC 2.3.1.179). Catalysed by 3-oxoacyl-[acyl-carrier-protein] synthase II: kas1.
26) 3-Oxohexadecanoyl-[acp] => (3R)-3-Hydroxypalmitoyl-[acyl-carrier protein]. (3R)-3-Hydroxypalmitoyl-[acyl-carrier protein] + NADP+ <=> 3-Oxohexadecanoyl-[acp] + NADPH + H+ (R04543, EC 1.1.1.100). Catalysed by 3-oxoacyl-[acyl-carrier protein] reductase: fabG.
27) (3R)-3-Hydroxypalmitoyl-[acyl-carrier protein] => trans-Hexadec-2-enoyl-[acp]. (3R)-3-Hydroxypalmitoyl-[acyl-carrier protein] <=> trans-Hexadec-2-enoyl-[acp] + H2O (R04544, EC 4.2.1.59). Catalysed by 3-hydroxyacyl-[acyl-carrier-protein] dehydratase: fabZ.
28) trans-Hexadec-2-enoyl-[acp] => Hexadecanoyl-[acp]. Hexadecanoyl-[acp] + NAD+ <=> trans-Hexadec-2-enoyl-[acp] + NADH + H+ (R04969, EC 1.3.1.9). Catalysed by enoyl-[acyl-carrier protein] reductase I: M832_01970. Alternatively: Hexadecanoyl-[acp] + NADP+ <=> trans-Hexadec-2-enoyl-[acp] + NADPH + H+ (R04970, EC 1.3.1.10). Catalysed by enoyl-[acyl-carrier protein] reductase I: M832_01970.

Reaction sequence 2 (genes listed for only part of it):
1) Acetyl-CoA => Malonyl-CoA. ATP + Acetyl-CoA + HCO3- <=> ADP + Orthophosphate + Malonyl-CoA (R00742, EC 6.4.1.2). Catalysed by acetyl-CoA carboxylase, biotin carboxylase subunit: accC (M832_03650); acetyl-CoA carboxylase carboxyl transferase subunit alpha: accA (M832_01880); acetyl-CoA carboxylase carboxyl transferase subunit beta: accD (M832_01560); acetyl-CoA carboxylase biotin carboxyl carrier protein: accB (M832_03640).
2) Malonyl-CoA => Malonyl-[acyl-carrier protein]. Malonyl-CoA + Acyl-carrier protein <=> CoA + Malonyl-[acyl-carrier protein] (R01626, EC 2.3.1.39). Catalysed by [acyl-carrier-protein] S-malonyltransferase: fabD (M832_02970).
3) From the substrate of step 1: Acetyl-CoA => Acetyl-[acyl-carrier protein]. Reaction R01624. No gene is listed for this step.
4) Acetyl-[acyl-carrier protein] + Malonyl-[acyl-carrier protein] => Acetoacetyl-[acp]. Reaction R04355 (kas1), as in step 1 of reaction sequence 1.
- Alternative to steps 3-4: Acetyl-CoA + Malonyl-[acyl-carrier protein] => Acetoacetyl-[acp]. Acetyl-CoA + Malonyl-[acyl-carrier protein] <=> Acetoacetyl-[acp] + CoA + CO2 (R10707, EC 2.3.1.180). Catalysed by 3-oxoacyl-[acyl-carrier-protein] synthase III: fabH (M832_02960).

Further reactions:
- Hexadecanoyl-[acp] => 3-Oxostearoyl-[acp]. Hexadecanoyl-[acp] + Malonyl-[acyl-carrier protein] <=> 3-Oxostearoyl-[acp] + Acyl-carrier protein + CO2 (R07762, EC 2.3.1.179). Catalysed by 3-oxoacyl-[acyl-carrier-protein] synthase II: kas1.
- 3-Oxostearoyl-[acp] => (3R)-3-Hydroxyoctadecanoyl-[acyl-carrier protein]. 3-Oxostearoyl-[acp] + NADPH + H+ <=> (3R)-3-Hydroxyoctadecanoyl-[acyl-carrier protein] + NADP+ (R07763, EC 1.1.1.100). Catalysed by 3-oxoacyl-[acyl-carrier protein] reductase: fabG.
- (3R)-3-Hydroxyoctadecanoyl-[acyl-carrier protein] => (2E)-Octadecenoyl-[acp]. (3R)-3-Hydroxyoctadecanoyl-[acyl-carrier protein] <=> (2E)-Octadecenoyl-[acp] + H2O (R07764, EC 2.3.1.-, 4.2.1.-). Catalysed by 3-hydroxyacyl-[acyl-carrier-protein] dehydratase: fabZ.
- (2E)-Octadecenoyl-[acp] => Octadecanoyl-[acyl-carrier protein]. (2E)-Octadecenoyl-[acp] + NADH + H+ <=> Octadecanoyl-[acyl-carrier protein] + NAD+ (R07765, EC 1.3.1.9). Catalysed by enoyl-[acyl-carrier protein] reductase I: M832_01970.

The pathway described above: Fatty acid metabolism - Chlamydia avium
KEGG pathway cav01212
Class: Pathway map

Modules complete in this genome:
- Fatty acid biosynthesis, initiation (M00082)
- Fatty acid biosynthesis, elongation (M00083)
